Methionine and cysteine metabolism in Bacillus thuringiensis serovar tochigiensis BGSC 4Y1
Subsystem of AGORA2 Bacillus thuringiensis serovar tochigiensis BGSC 4Y1, a genome-scale metabolic model of Bacillus thuringiensis serovar tochigiensis BGSC 4Y1, version 2.01. It holds 27 reactions and 29 genes.

1. 2-Hydroxy-3-keto-5-methylthiopentenyl-1-phosphate isomerase (HKMPPI), EC 5.3.2.5
   2-Hydroxy-3-keto-5-methylthiopentenyl-1-phosphate => 2,3-diketo-5-methylthio-1-phosphopentane  (cytosol)
   Genes: BTHUR0001_RS19670

2. Acireductone Synthase (Homo Sapiens) (DKMPPD3)
   2,3-diketo-5-methylthio-1-phosphopentane + H2O => 1,2-Dihydroxy-5-(Methylthio)Pent-1-En-3-One + H+ + phosphate  (cytosol)
   Genes: BTHUR0001_RS19675

3. Acireductone Dixoygenase 1 (Homo Sapiens) (DKMPPD2)
   1,2-Dihydroxy-5-(Methylthio)Pent-1-En-3-One + O2 => 2-keto-4-methylthiobutyrate + Formate + H+  (cytosol)
   Genes: BTHUR0001_RS19685

4. homoserine O-trans-acetylase (HSERTA), EC 2.3.1.31
   Acetyl-CoA + L-homoserine <=> O-Acetyl-L-homoserine + CoA  (cytosol)
   Genes: BTHUR0001_RS23520

5. O-acetylhomoserine (thiol)-lyase (AHSERL2), EC 2.5.1.49
   O-Acetyl-L-homoserine + Hydrogen sulfide => Acetate + H+ + L-homocysteine  (cytosol)
   Genes: BTHUR0001_RS21050 or BTHUR0001_RS26730

6. O-Acetyl-L-homoserine acetate-lyase (AHSERL3), EC 2.5.1.49
   O-Acetyl-L-homoserine + Reduced thioredoxin + thiosulfate(2-) <=> Acetate + H+ + L-homocysteine + Sulfite + Oxidized thioredoxin  (cytosol)
   Genes: BTHUR0001_RS21050 or BTHUR0001_RS26730

7. cysteine synthase (Thiosulfate) (CYSS3r), EC 2.5.1.47
   O-Acetyl-L-serine + Reduced thioredoxin + thiosulfate(2-) <=> Acetate + L-cysteine + H+ + Sulfite + Oxidized thioredoxin  (cytosol)
   Genes: BTHUR0001_RS13565 or BTHUR0001_RS08605 or BTHUR0001_RS00305

8. Cysteine Desulfhydrase (CYSDS), EC 4.4.1.1
   L-cysteine + H2O => Hydrogen sulfide + Ammonium + Pyruvate  (cytosol)
   Genes: BTHUR0001_RS21045 or BTHUR0001_RS24435

9. cysteine synthase (CYSS), EC 2.5.1.47
   O-Acetyl-L-serine + Hydrogen sulfide => Acetate + L-cysteine + H+  (cytosol)
   Genes: BTHUR0001_RS00305 or BTHUR0001_RS13565 or BTHUR0001_RS08605

10. O-Acetyl-L-homoserine succinate-lyase (adding cysteine) (METB1), EC 2.5.1.48
   O-Acetyl-L-homoserine + L-cysteine => Acetate + L-cystathionine + H+  (cytosol)
   Genes: BTHUR0001_RS21050

11. cystathionine b-lyase (CYSTL), EC 4.4.1.8
   L-cystathionine + H2O => L-homocysteine + Ammonium + Pyruvate  (cytosol)
   Genes: BTHUR0001_RS24435 or BTHUR0001_RS21045

12. Cystathionine Beta-Synthase (CYSTS), EC 4.2.1.22
   L-homocysteine + L-serine => L-cystathionine + H2O  (cytosol)
   Genes: BTHUR0001_RS21685

13. O-succinylhomoserine lyase reversible (SHSL1r), EC 4.2.99.9
   L-cysteine + O-Succinyl-L-homoserine <=> L-cystathionine + H+ + Succinate  (cytosol)
   Genes: BTHUR0001_RS21050

14. 5-MethyltetrahydrofolateL-homocysteine S-methyltransferase (METSr), EC 2.1.1.13
   5-Methyltetrahydrofolate + L-homocysteine <=> H+ + L-methionine + 5,6,7,8-Tetrahydrofolate  (cytosol)
   Genes: BTHUR0001_RS21060

15. Methionine Adenosyltransferase (METAT), EC 2.5.1.6
   ATP + H2O + L-methionine => S-Adenosyl-L-methionine + phosphate + Diphosphate  (cytosol)
   Genes: BTHUR0001_RS23685

16. Methyltransferase (5MTHCYST), EC 2.1.1.-
   5 Methyltetrahydropteroyltri L glutamate + S-Adenosyl-L-homocysteine + H+ <=> S-Adenosyl-L-methionine + Tetrahydropteroyltri L glutamate  (cytosol)
   Genes: BTHUR0001_RS19500

17. S-Adenosyl-L-methionine DNA cytosine-5--methyltransferase (AMETDNAMT)
   S-Adenosyl-L-methionine + DNA cytosine => S-Adenosyl-L-homocysteine + DNA 5-methylcytosine + H+  (cytosol)
   Genes: BTHUR0001_RS21695

18. S-adenosylhomocysteine nucleosidase reversible (AHCYSNS_r), EC 3.2.2.9
   S-Adenosyl-L-homocysteine + H2O <=> Adenine + S-Ribosyl-L-homocysteine  (cytosol)
   Genes: (BTHUR0001_RS13445 or BTHUR0001_RS21690 or BTHUR0001_RS12025) and (BTHUR0001_RS13445 or BTHUR0001_RS21690 or BTHUR0001_RS12025)

19. S-ribosylhomocysteine cleavage enzyme (RHCCE), EC 4.4.1.21
   S-Ribosyl-L-homocysteine => 4,5-dihydroxy-2,3-pentanedione + L-homocysteine  (cytosol)
   Genes: BTHUR0001_RS23790

20. 5 methyltetrahydropteroyltriglutamate homocysteine S methyltransferase (MTHPTGHM), EC 2.1.1.14
   5 Methyltetrahydropteroyltri L glutamate + L-homocysteine => L-methionine + Tetrahydropteroyltri L glutamate  (cytosol)
   Genes: BTHUR0001_RS19500

21. L-methionine-S-oxide reductase, reversible (METSOXR1r), EC 1.8.4.13, 1.8.4.14
   L-Methionine Sulfoxide + Reduced thioredoxin <=> H2O + L-methionine + Oxidized thioredoxin  (cytosol)
   Genes: BTHUR0001_RS26585 or BTHUR0001_RS09080

22. O-succinylhomoserine lyase (H2S), irreversible (SHSL2), EC 4.2.99.9
   Hydrogen sulfide + O-Succinyl-L-homoserine => H+ + L-homocysteine + Succinate  (cytosol)
   Genes: BTHUR0001_RS26730

23. homoserine O-succinyltransferase (HSST), EC 2.3.1.46
   L-homoserine + Succinyl-CoA => CoA + O-Succinyl-L-homoserine  (cytosol)
   Genes: BTHUR0001_RS26735

24. O-succinylhomoserine lyase (elimination) (SHSL4)
   H2O + O-Succinyl-L-homoserine => 2-Oxobutanoate + H+ + Ammonium + Succinate  (cytosol)
   Genes: BTHUR0001_RS21050

25. RE3009C
   Phosphoadenosine phosphosulfate + Reduced thioredoxin => 2 H+ + adenosine 3,5-bismonophosphate(4-) + Sulfite + Oxidized thioredoxin  (cytosol)
   Genes: BTHUR0001_RS06785 and BTHUR0001_RS06785

26. Serine acetyltransferase (EC 2.3.1.30) (SERATi)
   Acetyl-CoA + L-serine => O-Acetyl-L-serine + CoA  (cytosol)
   Genes: BTHUR0001_RS00670

27. L-Serine Ammonia-Lyase Ec:4.3.1.17 (r0060)
   L-serine => Ammonium + Pyruvate  (cytosol)
   Genes: (BTHUR0001_RS20705 or BTHUR0001_RS15380) and (BTHUR0001_RS20710 or BTHUR0001_RS15385)